AAA027E14Balanced (celawson87/reverseEcology): Isobutyryl-CoA to Propionyl-CoA Module|Isoleucine degradation|Acetone Butanol Ethanol Synthesis|Acetyl-CoA fermentation to Butyrate|Valine degradation
Organism: an organism or community that the file does not name
3 reactions and 4 genes.

reaction | equation | compartment | EC | gene rule | PMID
Butanoyl-CoA:(acceptor) 2,3-oxidoreductase | NAD + Butyryl-CoA => H+ + Crotonyl-CoA + NADH | cytoplasm | 1.3.1.44, 1.3.99.2 | AAA027E14_AnnotatedGenome.CDS.1513 or AAA027E14_AnnotatedGenome.CDS.1023 or AAA027E14_AnnotatedGenome.CDS.983 or AAA027E14_AnnotatedGenome.CDS.808 | -
2-Methylpropanoyl-CoA:oxygen 2,3-oxidoreductase | 2 Isobutyryl-CoA + O2 => 2 H2O + 2 Methacrylyl-CoA | cytoplasm | 1.3.99.2 | AAA027E14_AnnotatedGenome.CDS.1513 or AAA027E14_AnnotatedGenome.CDS.1023 or AAA027E14_AnnotatedGenome.CDS.983 or AAA027E14_AnnotatedGenome.CDS.808 | -
(S)-2-methylbutanoyl-CoA:oxygen 2,3-oxidoreductase | O2 + 2 2-Methylbutyryl-CoA => 2 H2O + 2 Tiglyl-CoA | cytoplasm | 1.3.99.2 | AAA027E14_AnnotatedGenome.CDS.1513 or AAA027E14_AnnotatedGenome.CDS.1023 or AAA027E14_AnnotatedGenome.CDS.983 or AAA027E14_AnnotatedGenome.CDS.808 | -